One subsystem of KBase model GCF_000010305.1, a genome-scale metabolic model of Gemmatimonas aurantiaca T-27: 3 reactions and 10 genes.
The model file names no subsystems; reactions are grouped by the subsystem or pathway that their identifiers have in BiGG, VMH, KEGG or MetaCyc, so a group may be only a fragment of its pathway.

1. ATP:glycerol 3-phosphotransferase, EC 2.7.1.30
   ATP + Glycerol <=> ADP + H+ + Glycerol-3-phosphate  (cytosol)
   Genes: GAU_RS04170

2. Glycerol:NAD+ oxidoreductase, EC 1.1.1.-, 1.1.1.1, 1.1.1.21
   NAD + Glycerol <=> NADH + H+ + D-Glyceraldehyde  (cytosol)
   Genes: GAU_RS14855 and GAU_RS15935 and GAU_RS04875 and GAU_RS13805 and GAU_RS16155 and GAU_RS02450

3. D-Glyceraldehyde:NAD+ oxidoreductase, EC 1.2.1.3
   H2O + NAD + D-Glyceraldehyde => NADH + 2 H+ + Glycerate  (cytosol)
   Genes: GAU_RS15375 and GAU_RS10570 and GAU_RS17255

Subsystem: Glycerolipid metabolism